Pathway: Mannose type O-glycan biosynthesis - Pteropus vampyrus (Indian flying fox)
KEGG pathway pgig00515
Organism: Pteropus vampyrus (Indian flying fox) (Eukaryotes > Animals > Mammals > Chiroptera)
Projected from a reference pathway through KEGG orthologs, so not all of it need apply to this organism.
Class: Metabolism > Glycan biosynthesis and metabolism

Biosynthesis of mammalian O-mannosyl glycans is initiated by the transfer of mannose from mannose-P-Dol to serine or threonine residue, followed by extensions with N-acetylglucosamine (GlcNAc) and galactose (Gal) to generate core M1, M2 and M3 glycans. Core M1 and M2 glycans can then be further attached by fucose residues, sialic acid terminals and sulfatded glucuroinc acid terminals. Core M3 glycan is involved in the synthesis of alpha-dystroglycan, a heavily glycosylated protein found in muscle and brain tissues. Core M3 glycan contains a tandem repeat of ribitol 5-phosphate (Rbo5P) and -alpha3-GlcA-beta3-Xyl- repeating structures. Defects of genes encoding core glycans and modified core M3 glycans are associated with various congenital diseases, such as muscular dystrophies caused by reduced O-mannosylation of alpha-dystroglycan in skeletal muscles.

## O-glycan biosynthesis, mannose type (core M3) (module M00872, complete in this genome)
(1) Dolichyl phosphate D-mannose + [Protein]-L-serine => (Man)1 (Ser/Thr)1. Dolichyl phosphate D-mannose + [Protein]-L-serine <=> Dolichyl phosphate + G13027 (R07620, EC 2.4.1.109). Catalysed by dolichyl-phosphate-mannose-protein mannosyltransferase: POMT1 (120602725), POMT2 (120619546).
(2) (Man)1 (Ser/Thr)1 => (GlcNAc)1 (Man)1 (Ser/Thr)1. UDP-N-acetyl-D-glucosamine + G13027 <=> UDP + G13087 (R11407, EC 2.4.1.312). Catalysed by protein O-mannose beta-1,4-N-acetylglucosaminyltransferase: POMGNT2 (120582229).
(3) (GlcNAc)1 (Man)1 (Ser/Thr)1 => O-mannose core M3. G13087 + UDP-N-acetyl-D-galactosamine <=> O-mannose core M3 + UDP (R12292, EC 2.4.1.313). Catalysed by beta-1,3-N-acetylgalactosaminyltransferase 2: B3GALNT2 (120592623).
(4) O-mannose core M3 => Phospho-core M3. O-mannose core M3 + ATP <=> Phospho-core M3 + ADP (R12293, EC 2.7.1.183). Catalysed by glycoprotein-mannosyl O6-kinase: POMK (120595664).
(5) New starting compound: CTP + D-Ribitol 5-phosphate => CDP-ribitol. CTP + D-Ribitol 5-phosphate <=> Diphosphate + CDP-ribitol (R02921, EC 2.7.7.40). Catalysed by D-ribitol-5-phosphate cytidylyltransferase: CRPPA (120602300).
(6) CDP-ribitol + Phospho-core M3 => (GalNAc)1 (GlcNAc)1 (Man)1 (Rib-ol)1 (P)2 (Ser/Thr)1. Phospho-core M3 + CDP-ribitol <=> G13093 + CMP (R12294, EC 2.7.8.-). Catalysed by fukutin: FKTN (120608706).
(7) (GalNAc)1 (GlcNAc)1 (Man)1 (Rib-ol)1 (P)2 (Ser/Thr)1 => (GalNAc)1 (GlcNAc)1 (Man)1 (Rib-ol)2 (P)3 (Ser/Thr)1. G13093 + CDP-ribitol <=> G13094 + CMP (R12295, EC 2.7.8.-). Catalysed by fukutin-related protein: 120617893.
(8) (GalNAc)1 (GlcNAc)1 (Man)1 (Rib-ol)2 (P)3 (Ser/Thr)1 => (GalNAc)1 (GlcNAc)1 (Man)1 (Rib-ol)2 (Xyl)1 (P)3 (Ser/Thr)1. UDP-D-xylose + G13094 <=> UDP + G13095 (R12244, EC 2.4.2.61). Catalysed by alpha-dystroglycan beta1,4-xylosyltransferase: RXYLT1 (120605002).
(9) (GalNAc)1 (GlcNAc)1 (Man)1 (Rib-ol)2 (Xyl)1 (P)3 (Ser/Thr)1 => (GalNAc)1 (GlcA)1 (GlcNAc)1 (Man)1 (Rib-ol)2 (Xyl)1 (P)3 (Ser/Thr)1. G13095 + UDP-D-glucuronate <=> G13096 + UDP (R12296, EC 2.4.1.-). Catalysed by beta-1,4-glucuronyltransferase 1: B4GAT1 (120584806).
(10) (GalNAc)1 (GlcA)1 (GlcNAc)1 (Man)1 (Rib-ol)2 (Xyl)1 (P)3 (Ser/Thr)1 => (GalNAc)1 (GlcA)1 (GlcNAc)1 (Man)1 (Rib-ol)2 (Xyl)2 (P)3 (Ser/Thr)1. G13096 + UDP-D-xylose <=> G13097 + UDP (R12297, EC 2.4.2.-). Catalysed by glycosyltransferase-like protein LARGE: LARGE2 (120606535), LARGE1 (120614890).
(11) (GalNAc)1 (GlcA)1 (GlcNAc)1 (Man)1 (Rib-ol)2 (Xyl)2 (P)3 (Ser/Thr)1 => (GalNAc)1 (GlcA)2 (GlcNAc)1 (Man)1 (Rib-ol)2 (Xyl)2 (P)3 (Ser/Thr)1. G13097 + UDP-D-glucuronate <=> G13098 + UDP (R12298, EC 2.4.1.-). Catalysed by glycosyltransferase-like protein LARGE: LARGE2, LARGE1.

## Further reactions
(Man)1 (Ser/Thr)1 => (GlcNAc)1 (Man)1 (Ser/Thr)1. UDP-N-acetyl-D-glucosamine + G13027 <=> UDP + G13026 (R07619, EC 2.4.1.-). Catalysed by beta-1,2-N-acetylglucosaminyltransferase: POMGNT1 (120620235).
(GlcNAc)1 (Man)1 (Ser/Thr)1 => (GlcNAc)2 (Man)1 (Ser/Thr)1. UDP-N-acetyl-D-glucosamine + G13026 <=> UDP + G13028 (R07621, EC 2.4.1.-). Catalysed by mannosyl alpha-1,6-glycoprotein beta-1,6-N-acetyl-glucosaminyltransferase, isozyme B: MGAT5B (120600102).

## Other genes on the map
B3GAT1 (120615670): galactosylgalactosylxylosylprotein 3-beta-glucuronosyltransferase 1 [K00735; EC 2.4.1.135]
ST3GAL3 (120619340): N-acetyllactosaminide alpha-2,3-sialyltransferase (sialyltransferase 6) [K00781; EC 2.4.3.6]
FUT9 (120594861): 4-galactosyl-N-acetylglucosaminide 3-alpha-L-fucosyltransferase [K03663; EC 2.4.1.152]
FUT4 (120618115): galactoside alpha-1,3-fucosyltransferase 4 [K07632; EC 2.4.1.-]
B4GALT1 (120612917): beta-1,4-galactosyltransferase 1 [K07966; EC 2.4.1.22, 2.4.1.90, 2.4.1.38, 2.4.1.-]
B4GALT2 (120619485): beta-1,4-galactosyltransferase 2 [K07967; EC 2.4.1.22, 2.4.1.90, 2.4.1.38, 2.4.1.-]
B4GALT3 (120584209): beta-1,4-galactosyltransferase 3 [K07968; EC 2.4.1.90, 2.4.1.38, 2.4.1.-]
CHST10 (120606023): carbohydrate 3-sulfotransferase 10 [K09674; EC 2.8.2.-]
B3GAT2 (120594985): galactosylgalactosylxylosylprotein 3-beta-glucuronosyltransferase 2 [K10157; EC 2.4.1.135]

## Modules complete in this genome
O-glycan biosynthesis, mannose type (core M3) (M00872)
